Nitrogen metabolism in Streptococcus pyogenes str. Manfredo
Subsystem of 160491.19 (emmamglass/Bacterial_Pathogens_GENRE_Database), a genome-scale metabolic model of Streptococcus pyogenes str. Manfredo. It holds 3 reactions and 9 genes.
The model file names no subsystems; reactions are grouped by the subsystem or pathway that their identifiers have in BiGG, VMH, KEGG or MetaCyc, so a group may be only a fragment of its pathway.
Identifiers like spf:SpyM51165 are KEGG genes, often of other species, which seem to stand in for this genome's matching genes.

1. ATP:carbamate phosphotransferase (rxn01016_c), EC 2.7.2.2
   Carbamate + ATP ⇌ ADP + Carbamoylphosphate  (cytosol)
   Genes: spf:SpyM51165 or spi:MGAS10750_Spy1377 or spf:SpyM51164 or haxi:HAALTHF_04080n or ctc:CTC_01706

2. Nitrous-Oxide:Ferricytochrome-C Oxidoreductase (rxn05801_c), EC 1.7.2.5
   2 NO + AH2 ⇌ Nitrous oxide + H2O + A  (cytosol)
   Genes: tam:Theam_1825 or scv:A4G25_02215

3. ethylnitronate:oxygen 2-oxidoreductase (nitrite-forming) (rxn14250_c), EC 1.13.12.16
   Ethylnitronate + O2 + H+ + FMNH2 ⇌ Nitrite + H2O + FMN + Acetaldehyde  (cytosol)
   Genes: amij:EQM06_11510 or abut:Ami103574_14870